One subsystem of 2702.343 (emmamglass/bacterialvaginosis_interactions), a genome-scale metabolic model of Gardnerella vaginalis: 9 reactions and 6 genes.
The model file names no subsystems; reactions are grouped by the subsystem or pathway that their identifiers have in BiGG, VMH, KEGG or MetaCyc, so a group may be only a fragment of its pathway.
Gene identifiers with a prefix, such as gvg:HMPREF0421_21152, appear to be sequence matches in KEGG and can belong to other species.

- 5-diphosphomevalonate + ATP -> Isopentenyldiphosphate + ADP + Phosphate + CO2 in the cytosol. Atp:(R)-5-Diphosphomevalonate Carboxy-Lyase (Adding Atp; Isopentenyl-Diphosphate-Forming) (EC 4.1.1.33), encoded by gvg:HMPREF0421_21152.
- 7 Isopentenyldiphosphate + trans,trans,cis-Geranylgeranyl diphosphate -> Bactoprenyl diphosphate + 7 PPi + 7 H+ in the cytosol. Di-Trans,Poly-Cis-Decaprenyl-Diphosphate:Isopentenyl-Diphosphate (EC 2.5.1.31), encoded by gvg:HMPREF0421_20508.
- Isopentenyldiphosphate <-> DMAPP in the cytosol. Isopentenylpyrophosphate Isomerase (EC 5.3.3.2), encoded by gvg:HMPREF0421_21151.
- Isopentenyldiphosphate + DMAPP -> PPi + H+ + Geranyldiphosphate in the cytosol. (2E,6E)-farnesyl diphosphate synthetase (EC 2.5.1.1), encoded by gvg:HMPREF0421_20604.
- Geranyldiphosphate + Isopentenyldiphosphate -> Farnesyldiphosphate + PPi + H+ in the cytosol. (2E,6E)-farnesyl diphosphate synthase (EC 2.5.1.10), encoded by gvg:HMPREF0421_20604.
- Isopentenyldiphosphate + Farnesyldiphosphate -> Geranylgeranyl diphosphate + PPi + H+ in the cytosol. Trans,Trans-Farnesyl-Diphosphate:Isopentenyl-Diphosphate Farnesyltranstransferase (EC 2.5.1.29), encoded by gvg:HMPREF0421_20604.
- 1-Hydroxy-2-methyl-2-butenyl 4-diphosphate + NADH + H+ -> H2O + NAD + DMAPP in the cytosol. (E)-4-hydroxy-3-methylbut-2-en-1-yl diphosphate reductase (EC 1.17.1.2), encoded by tfr:BR63_04245.
- NADPH + H+ + 1-Hydroxy-2-methyl-2-butenyl 4-diphosphate -> H2O + NADP + Isopentenyldiphosphate in the cytosol. (E)-4-hydroxy-3-methylbut-2-en-1-yl diphosphate reductase (EC 1.17.1.2), encoded by tfr:BR63_04245.
- Mevalonic acid + 2 NAD + CoA <-> 2 NADH + 2 H+ + HMG-CoA in the cytosol. Hydroxymethylglutaryl-Coa Reductase (EC 1.1.1.88), encoded by gvg:HMPREF0421_21108.

Subsystem: Terpenoid backbone biosynthesis